2702.177 (emmamglass/bacterialvaginosis_interactions): Riboflavin metabolism
Organism: Gardnerella vaginalis
4 reactions and 3 genes.
The model file names no subsystems; reactions are grouped by the subsystem or pathway that their identifiers have in BiGG, VMH, KEGG or MetaCyc, so a group may be only a fragment of its pathway.
Gene identifiers with a prefix, such as sbr:SY1_23010, appear to be sequence matches in KEGG and can belong to other species.

1. ATP:riboflavin 5'-phosphotransferase, EC 2.7.1.26
   Riboflavin + ATP <=> FMN + ADP  (cytosol)
   Genes: sbr:SY1_23010 or gva:HMPREF0424_0288

2. ATP:FMN adenylyltransferase, EC 2.7.7.2
   ATP + FMN => FAD + PPi  (cytosol)
   Genes: sbr:SY1_23010 or gva:HMPREF0424_0288

3. 5-amino-6-(5-phosphoribitylamino)uracil phosphatase, EC 3.1.3.-, 3.1.3.104
   5-Amino-6--5-phosphoribitylaminouracil + H2O => 4--1-D-Ribitylamino-5-aminouracil + Phosphate  (cytosol)
   Genes: lbw:C3V36_08805

4. FAD nucleotidohydrolase, EC 3.6.1.18, 3.6.1.9
   FAD + H2O => FMN + AMP + 2 H+  (cytosol)

Genes: sbr:SY1_23010, gva:HMPREF0424_0288, lbw:C3V36_08805